Transport in an organism or community that the file does not name (part 12 of 17)
Subsystem of azospira_genomic (mishakula-group/community_sampling), a genome-scale metabolic model of an organism or community that the file does not name. It holds 1917 reactions and 1067 genes.
The model file names no subsystems; reactions are grouped by the subsystem or pathway that their identifiers have in BiGG, VMH, KEGG or MetaCyc, so a group may be only a fragment of its pathway.

reaction | equation | compartment | EC | gene rule | PMID
capsulatus_KARI_23dhmb_capsulatus_c: Ketol-acid reductoisomerase, (R)-2,3-Dihydroxy-3-methylbutanoate forming | 3-hydroxy-3-methyl-2-oxobutanoate [capsulatus_c] + 0.01 capsulatus_KARI_23dhmb_capsulatus_c upper bound [fraction_reaction] + H(+) [capsulatus_c] + NADPH [capsulatus_c] -> 2,3-dihydroxy-3-methylbutanoate [capsulatus_c] + NADP(+) [capsulatus_c] | several | - | capsulatus_MCA2272 | -
capsulatus_KARI_3hmoa_capsulatus_c: Ketol-acid reductoisomerase,  3-Hydroxy-3-methyl-2-oxobutanoic acid forming | 0.01 capsulatus_KARI_3hmoa_capsulatus_c upper bound [fraction_reaction] + 3-hydroxy-3-methyl-2-oxobutanoate [capsulatus_c] -> 2-acetyllactate [capsulatus_c] | several | - | capsulatus_MCA2272 | -
capsulatus_MC_AFAA_capsulatus_c: Activation and CoA loading of average fatty acid | 0.001 mc_fattyacid [capsulatus_c] + 0.01 capsulatus_MC_AFAA_capsulatus_c upper bound [fraction_reaction] + ATP [capsulatus_c] + CoA [capsulatus_c] -> AMP [capsulatus_c] + 0.001 mc_fattyacidcoa [capsulatus_c] + diphosphate(3-) [capsulatus_c] | several | - | - | -
capsulatus_MI3PP_capsulatus_c: MI3PP | 1D-myo-inositol 3-phosphate(2-) [capsulatus_c] + 0.01 capsulatus_MI3PP_capsulatus_c upper bound [fraction_reaction] + H2O [capsulatus_c] -> myo-inositol [capsulatus_c] + phosphate [capsulatus_c] | several | - | capsulatus_MCA2471 or capsulatus_MCA2609 | -
capsulatus_MI4PP_capsulatus_c: MI4PP | 1D-myo-inositol 4-phosphate(2-) [capsulatus_c] + 0.01 capsulatus_MI4PP_capsulatus_c upper bound [fraction_reaction] + H2O [capsulatus_c] -> myo-inositol [capsulatus_c] + phosphate [capsulatus_c] | several | - | capsulatus_MCA2471 or capsulatus_MCA2609 | -
capsulatus_MICITDi_capsulatus_c: 1 (2S,3R)-3-hydroxybutane-1,2,3-tricarboxylate = 1 (Z)-but-2-ene-1,2,3-tricarboxylate + 1 H2O | (2S,3R)-3-hydroxybutane-1,2,3-tricarboxylate [capsulatus_c] + 0.01 capsulatus_MICITDi_capsulatus_c upper bound [fraction_reaction] -> (Z)-but-2-ene-1,2,3-tricarboxylate [capsulatus_c] + H2O [capsulatus_c] | several | - | capsulatus_MCA2485 | -
capsulatus_MTRI_capsulatus_c: 5-methylthioribose-1-phosphate isomerase | 0.01 capsulatus_MTRI_capsulatus_c upper bound [fraction_reaction] + S-methyl-5-thio-alpha-D-ribose 1-phosphate(2-) [capsulatus_c] -> S-methyl-5-thio-D-ribulose 1-phosphate(2-) [capsulatus_c] | several | - | capsulatus_MCA1974 | -
capsulatus_NDPK10_capsulatus_c: Nucleoside-diphosphate kinase (ATP dIDP) | dIDP [capsulatus_c] + 0.01 capsulatus_NDPK10_capsulatus_c upper bound [fraction_reaction] + ATP [capsulatus_c] <-> dITP [capsulatus_c] + 0.01 capsulatus_NDPK10_capsulatus_c lower bound [fraction_reaction] + ADP [capsulatus_c] | several | - | capsulatus_MCA2886 | -
capsulatus_NTPP10_capsulatus_c: Nucleoside triphosphate pyrophosphorylase (ditp) | 0.01 capsulatus_NTPP10_capsulatus_c upper bound [fraction_reaction] + dITP [capsulatus_c] + H2O [capsulatus_c] -> dIMP [capsulatus_c] + H(+) [capsulatus_c] + diphosphate(3-) [capsulatus_c] | several | - | capsulatus_MCA3023 | -
capsulatus_NDPK2_capsulatus_c: Nucleoside-diphosphate kinase (ATP:UDP) | 0.01 capsulatus_NDPK2_capsulatus_c upper bound [fraction_reaction] + ATP [capsulatus_c] + UDP [capsulatus_c] -> ADP [capsulatus_c] + UTP (3-) [capsulatus_c] | several | - | capsulatus_MCA2886 | -
capsulatus_NDPK9_capsulatus_c: Nucleoside diphosphate kinase  ATPIDP | IDP [capsulatus_c] + 0.01 capsulatus_NDPK9_capsulatus_c upper bound [fraction_reaction] + ATP [capsulatus_c] <-> ITP(3-) [capsulatus_c] + 0.01 capsulatus_NDPK9_capsulatus_c lower bound [fraction_reaction] + ADP [capsulatus_c] | several | - | capsulatus_MCA2886 | -
capsulatus_NMNHYD_capsulatus_c: Nicotinamide ribonucleotide phosphohydrolase | 0.01 capsulatus_NMNHYD_capsulatus_c upper bound [fraction_reaction] + H2O [capsulatus_c] + beta-nicotinamide D-ribonucleotide [capsulatus_c] -> beta-nicotinamide D-riboside [capsulatus_c] + phosphate [capsulatus_c] | several | - | capsulatus_MCA0448 or capsulatus_MCA0827 or capsulatus_MCA1322 or capsulatus_MCA2418 | -
capsulatus_NNAM_capsulatus_c: Nicotinamidase | nicotinamide [capsulatus_c] + 0.01 capsulatus_NNAM_capsulatus_c upper bound [fraction_reaction] + H2O [capsulatus_c] -> nicotinate [capsulatus_c] + Ammonium [capsulatus_c] | several | - | capsulatus_MCA2761 | -
capsulatus_NTD11_capsulatus_c: 5'-nucleotidase (IMP) | inosine [capsulatus_c] + 0.01 capsulatus_NTD11_capsulatus_c upper bound [fraction_reaction] + phosphate [capsulatus_c] -> H2O [capsulatus_c] + IMP(2-) [capsulatus_c] | several | - | capsulatus_MCA0448 or capsulatus_MCA0827 or capsulatus_MCA1322 or capsulatus_MCA2418 | -
capsulatus_NTD4_capsulatus_c: 5'-nucleotidase (CMP) | 0.01 capsulatus_NTD4_capsulatus_c upper bound [fraction_reaction] + CMP [capsulatus_c] + H2O [capsulatus_c] -> cytidine [capsulatus_c] + phosphate [capsulatus_c] | several | - | capsulatus_MCA0448 or capsulatus_MCA0827 or capsulatus_MCA1322 or capsulatus_MCA2418 | -
capsulatus_NTD9_capsulatus_c: 5'-nucleotidase (GMP) | guanosine [capsulatus_c] + 0.01 capsulatus_NTD9_capsulatus_c upper bound [fraction_reaction] + phosphate [capsulatus_c] -> GMP(3-) [capsulatus_c] + H2O [capsulatus_c] | several | - | capsulatus_MCA0448 or capsulatus_MCA0827 or capsulatus_MCA1322 or capsulatus_MCA2418 | -
capsulatus_NTPP2_capsulatus_c: Nucleoside triphosphate pyrophosphorylase (gtp) | 0.01 capsulatus_NTPP2_capsulatus_c upper bound [fraction_reaction] + GTP [capsulatus_c] + H2O [capsulatus_c] -> GMP(3-) [capsulatus_c] + H(+) [capsulatus_c] + diphosphate(3-) [capsulatus_c] | several | - | capsulatus_MCA0046 or capsulatus_MCA3023 | -
capsulatus_NTPP6_capsulatus_c: Nucleoside triphosphate pyrophosphorylase (atp) | 0.01 capsulatus_NTPP6_capsulatus_c upper bound [fraction_reaction] + ATP [capsulatus_c] + H2O [capsulatus_c] -> AMP [capsulatus_c] + H(+) [capsulatus_c] + diphosphate(3-) [capsulatus_c] | several | - | capsulatus_MCA0046 | -
capsulatus_NTRLASE_capsulatus_c: Nitrilase | indole-3-acetonitrile [capsulatus_c] + 0.01 capsulatus_NTRLASE_capsulatus_c upper bound [fraction_reaction] + 2 H2O [capsulatus_c] -> indole-3-acetate [capsulatus_c] + Ammonium [capsulatus_c] | several | - | capsulatus_MCA0381 | -
capsulatus_OGMEACPD_capsulatus_c: 3-Oxo-glutaryl-[ACP] methyl ester dehydratase | 0.01 capsulatus_OGMEACPD_capsulatus_c upper bound [fraction_reaction] + Enoylglutaryl-[acp] methyl ester [capsulatus_c] + H2O [capsulatus_c] -> 3-Hydroxyglutaryl-[acp] methyl ester [capsulatus_c] | several | - | capsulatus_MCA2445 | -
capsulatus_OPMEACPD_capsulatus_c: 3-Oxo-pimeloyl-[ACP] methyl ester dehydratase | 0.01 capsulatus_OPMEACPD_capsulatus_c upper bound [fraction_reaction] + Enoylpimeloyl-[acp] methyl ester [capsulatus_c] + H2O [capsulatus_c] -> 3-Hydroxypimeloyl-[acp] methyl ester [capsulatus_c] | several | - | capsulatus_MCA2445 | -
capsulatus_PC8XM_capsulatus_c: PC8XM | 0.01 capsulatus_PC8XM_capsulatus_c upper bound [fraction_reaction] + H(+) [capsulatus_c] + precorrin-8X(7-) [capsulatus_c] -> hydrogenobyrinate [capsulatus_c] | several | - | capsulatus_MCA2298 | -
capsulatus_PPAKr_capsulatus_c: Propionate kinase | propionate [capsulatus_c] + 0.01 capsulatus_PPAKr_capsulatus_c upper bound [fraction_reaction] + ATP [capsulatus_c] -> propanoyl phosphate [capsulatus_c] + ADP [capsulatus_c] | several | - | capsulatus_MCA1589 | -
capsulatus_PPGPPDP_capsulatus_c: Guanosine-3',5'-bis(diphosphate) 3'-diphosphatase | 0.01 capsulatus_PPGPPDP_capsulatus_c upper bound [fraction_reaction] + H2O [capsulatus_c] + guanosine 3',5'-bis(diphosphate) [capsulatus_c] -> GDP(2-) [capsulatus_c] + diphosphate(3-) [capsulatus_c] | several | - | capsulatus_MCA2023 | -
capsulatus_PRAIS_capsulatus_c: Phosphoribosylaminoimidazole synthase | 2-(Formamido)-N1-(5-prime-phosphoribosyl)acetamidine [capsulatus_c] + 0.01 capsulatus_PRAIS_capsulatus_c upper bound [fraction_reaction] + ATP [capsulatus_c] -> ADP [capsulatus_c] + 5-amino-1-(5-phosphonato-D-ribosyl)imidazol-3-ium [capsulatus_c] + 2 H(+) [capsulatus_c] + phosphate [capsulatus_c] | several | - | capsulatus_MCA0373 | -
capsulatus_SAGH_capsulatus_c: Sucrose alpha-glucohydrolase | sucrose [capsulatus_c] + 0.01 capsulatus_SAGH_capsulatus_c upper bound [fraction_reaction] + H2O [capsulatus_c] -> beta-D-fructofuranose [capsulatus_c] + alpha-D-glucose [capsulatus_c] | several | - | capsulatus_MCA0942 | -
capsulatus_SELADT_capsulatus_c: SELADT | selenic acid [capsulatus_c] + 0.01 capsulatus_SELADT_capsulatus_c upper bound [fraction_reaction] + ATP [capsulatus_c] + H(+) [capsulatus_c] -> adenosine 5'-phosphoselenate [capsulatus_c] + diphosphate(3-) [capsulatus_c] | several | - | capsulatus_MCA2628 or capsulatus_MCA2629 | -
capsulatus_SK_capsulatus_cyan_capsulatus_c: Hydrogen cyanide sink | 0.01 capsulatus_SK_capsulatus_cyan_capsulatus_c upper bound [fraction_reaction] + Hydrogen cyanide [capsulatus_c] <-> 0.01 capsulatus_SK_capsulatus_cyan_capsulatus_c lower bound [fraction_reaction] | several | - | - | -
capsulatus_SUCR_capsulatus_c: Sucrose hydrolyzing enzyme | 0.01 capsulatus_SUCR_capsulatus_c upper bound [fraction_reaction] + H2O [capsulatus_c] + sucrose [capsulatus_c] -> beta-D-fructofuranose [capsulatus_c] + D-glucopyranose [capsulatus_c] | several | - | capsulatus_MCA0942 | -
capsulatus_UGE_capsulatus_c: UDP-glucuronate 4-epimerase | UDP-alpha-D-galacturonate [capsulatus_c] + 0.01 capsulatus_UGE_capsulatus_c upper bound [fraction_reaction] -> UDP-alpha-D-glucuronate(3-) [capsulatus_c] | several | - | capsulatus_MCA2449 | -
capsulatus_UPPDC2_capsulatus_c: Uroporphyrinogen decarboxylase (uroporphyrinogen I) | uroporphyrinogen I [capsulatus_c] + 0.01 capsulatus_UPPDC2_capsulatus_c upper bound [fraction_reaction] + 4 H(+) [capsulatus_c] -> coproporphyrinogen I [capsulatus_c] + 4 CO(2) [capsulatus_c] | several | - | capsulatus_MCA0332 | -
capsulatus_ZYMSTR_capsulatus_c: Zymosterol reductase | zymosterol [capsulatus_c] + 0.01 capsulatus_ZYMSTR_capsulatus_c upper bound [fraction_reaction] + H(+) [capsulatus_c] + NADPH [capsulatus_c] -> 5alphaholest-8-en-3beta-ol [capsulatus_c] + NADP(+) [capsulatus_c] | several | - | capsulatus_MCA1404 | -
capsulatus_TF_ade_capsulatus_e: adenine exchange | 0.01 capsulatus_TF_ade_capsulatus_e upper bound [fraction_reaction] + adenine [capsulatus_e] <-> adenine [medium] + 0.01 capsulatus_TF_ade_capsulatus_e lower bound [fraction_reaction] | several | - | - | -
capsulatus_TF_glyc_capsulatus_e: Glycerol exchange | 0.01 capsulatus_TF_glyc_capsulatus_e upper bound [fraction_reaction] + Glycerol [capsulatus_e] <-> Glycerol [medium] + 0.01 capsulatus_TF_glyc_capsulatus_e lower bound [fraction_reaction] | several | - | - | -
agri_TF_glyc_agri_e: Glycerol-e0 Transfer | 0.01 agri_TF_glyc_agri_e upper bound [fraction_reaction] + Glycerol0 [agri_e] <-> 0.01 agri_TF_glyc_agri_e lower bound [fraction_reaction] + Glycerol [medium] | several | - | - | -
capsulatus_TF_gua_capsulatus_e: guanine exchange | 0.01 capsulatus_TF_gua_capsulatus_e upper bound [fraction_reaction] + guanine [capsulatus_e] <-> guanine [medium] + 0.01 capsulatus_TF_gua_capsulatus_e lower bound [fraction_reaction] | several | - | - | -
capsulatus_TF_ham_capsulatus_e: hydroxylamine exchange | 0.01 capsulatus_TF_ham_capsulatus_e upper bound [fraction_reaction] + hydroxylamine [capsulatus_e] <-> hydroxylamine [medium] + 0.01 capsulatus_TF_ham_capsulatus_e lower bound [fraction_reaction] | several | - | - | -
capsulatus_TF_no2_capsulatus_e: nitrite exchange | 0.01 capsulatus_TF_no2_capsulatus_e upper bound [fraction_reaction] + nitrite [capsulatus_e] <-> 0.01 capsulatus_TF_no2_capsulatus_e lower bound [fraction_reaction] + Nitrite0 [medium] | several | - | - | -
oryzae_TF_cpd00075_oryzae_e0_oryzae_e: Nitrite-e0 Transfer | Nitrite0 [oryzae_e] + 0.01 oryzae_TF_cpd00075_oryzae_e0_oryzae_e upper bound [fraction_reaction] <-> Nitrite0 [medium] + 0.01 oryzae_TF_cpd00075_oryzae_e0_oryzae_e lower bound [fraction_reaction] | several | - | - | -
capsulatus_TF_orot_capsulatus_e: orotate exchange | 0.01 capsulatus_TF_orot_capsulatus_e upper bound [fraction_reaction] + orotate [capsulatus_e] <-> orotate [medium] + 0.01 capsulatus_TF_orot_capsulatus_e lower bound [fraction_reaction] | several | - | - | -
capsulatus_to_community_biomass | Fraction Biomass Metabolite of capsulatus [fraction_reaction] + 0.01 capsulatus_to_community_biomass upper bound [fraction_reaction] + Biomass [capsulatus_medium] -> Biomass [medium] | several | - | - | -
agri_rxn00019_agri_c0_agri_c: 2-Nitropropane:oxygen 2-oxidoreductase | 2 2-Nitropropane0 [agri_c] + 0.01 agri_rxn00019_agri_c0_agri_c upper bound [fraction_reaction] + O20 [agri_c] -> 2 Nitrite0 [agri_c] + 2 Acetone0 [agri_c] + 2 H+0 [agri_c] | several | 1.13.12.16, 1.13.11.32 | agri_NZ_CP026363_1_2326841_2327800 | -
agri_rxn90022_c0: Acetone diffusion | 0.01 agri_rxn90022_c0 upper bound [fraction_reaction] + Acetone0 [agri_c] <-> Acetone0 [agri_e] + 0.01 agri_rxn90022_c0 lower bound [fraction_reaction] | several | - | - | -
agri_rxn00058_agri_c0_agri_c: Ferrocytochrome-c:oxygen oxidoreductase | 4 Cytochrome c2+0 [agri_c] + 0.01 agri_rxn00058_agri_c0_agri_c upper bound [fraction_reaction] + 4 H+0 [agri_c] + O20 [agri_c] -> 4 Cytochrome c3+0 [agri_c] + 2 H2O0 [agri_c] | several | 1.9.3.1 | (agri_NZ_CP026363_1_1284604_1285605 or agri_NZ_CP026363_1_96704_96240) and (agri_NZ_CP026363_1_1285679_1287508 or agri_NZ_CP026363_1_4676800_4674851) and agri_NZ_CP026363_1_1287514_1288125 | -
agri_rxn10044_c0: cytochrome-c reductase (menaquinol 7: 3 protons) | 0.01 agri_rxn10044_c0 upper bound [fraction_reaction] + H+0 [agri_c] + 2 Cytochrome c3+0 [agri_c] + mql70 [agri_c] <-> 0.01 agri_rxn10044_c0 lower bound [fraction_reaction] + 2 Cytochrome c2+0 [agri_c] + 3 H+0 [agri_e] + Menaquinone 70 [agri_c] | several | 7.1.1.8, 1.10.2.2 | - | -
agri_rxn10043_c0: cytochrome-c oxidase (H+/e- = 2) | 0.01 agri_rxn10043_c0 upper bound [fraction_reaction] + 6 H+0 [agri_c] + 0.5 O20 [agri_c] + 2 Cytochrome c2+0 [agri_c] -> H2O0 [agri_c] + 2 Cytochrome c3+0 [agri_c] + 4 H+0 [agri_e] | several | 1.9.3.1 | agri_NZ_CP026363_1_1285667_1287502 and agri_NZ_CP026363_1_1287514_1288125 and agri_NZ_CP026363_1_96704_96240 | -
agri_rxn06106_agri_c0_agri_c: Ubiquinol:ferricytochrome-c oxidoreductase | 0.01 agri_rxn06106_agri_c0_agri_c upper bound [fraction_reaction] + 2 Cytochrome c3+0 [agri_c] + QH20 [agri_c] -> 2 H+0 [agri_c] + 2 Cytochrome c2+0 [agri_c] + Q0 [agri_c] | several | 7.1.1.8, 1.10.2.2 | - | -
agri_rxn06108_agri_c0_agri_c: NADH:ubiquinone oxidoreductase | Q0 [agri_c] + 0.01 agri_rxn06108_agri_c0_agri_c lower bound [fraction_reaction] + H+0 [agri_c] + NADH0 [agri_c] -> QH20 [agri_c] + NAD0 [agri_c] | several | 7.1.1.2, 1.6.5.3 | (agri_NZ_CP026363_1_1015938_1017461 and agri_NZ_CP026363_1_1017581_1018459 and agri_NZ_CP026363_1_1019880_1021688) or agri_NZ_CP026363_1_967113_968639 | -
agri_rxn00546_agri_c0_agri_c: D-Mannitol-1-phosphate:NAD+ 5-oxidoreductase | D-mannitol-1-phosphate0 [agri_c] + 0.01 agri_rxn00546_agri_c0_agri_c upper bound [fraction_reaction] + NAD0 [agri_c] <-> 0.01 agri_rxn00546_agri_c0_agri_c lower bound [fraction_reaction] + H+0 [agri_c] + NADH0 [agri_c] + D-fructose-6-phosphate0 [agri_c] | several | 1.1.1.17 | agri_NZ_CP026363_1_842510_843664 | -
agri_rxn00551_agri_c0_agri_c: diphosphate:D-fructose-6-phosphate 1-phosphotransferase | 0.01 agri_rxn00551_agri_c0_agri_c upper bound [fraction_reaction] + PPi0 [agri_c] + D-fructose-6-phosphate0 [agri_c] -> Phosphate0 [agri_c] + H+0 [agri_c] + D-fructose-1,6-bisphosphate0 [agri_c] | several | 2.7.1.90 | agri_NZ_CP026363_1_4517088_4516132 | -
agri_rxn01061_agri_c0_agri_c: Cholesterol:oxygen oxidoreductase (side-chain-cleaving) | Cholesterol0 [agri_c] + 0.01 agri_rxn01061_agri_c0_agri_c upper bound [fraction_reaction] + H+0 [agri_c] + O20 [agri_c] + NADPH0 [agri_c] -> 20alpha-Hydroxycholesterol0 [agri_c] + H2O0 [agri_c] + NADP0 [agri_c] | several | 1.14.15.6 | agri_NZ_CP026363_1_4872782_4871469 | -
agri_rxn03321_agri_c0_agri_c: 20alpha-Hydroxycholesterol:oxygen oxidoreductase | 0.01 agri_rxn03321_agri_c0_agri_c upper bound [fraction_reaction] + H+0 [agri_c] + O20 [agri_c] + NADPH0 [agri_c] + 20alpha-Hydroxycholesterol0 [agri_c] -> 20alpha,22beta-Dihydroxycholesterol0 [agri_c] + H2O0 [agri_c] + NADP0 [agri_c] | several | 1.14.15.6 | agri_NZ_CP026363_1_4872782_4871469 | -
agri_rxn00950_agri_c0_agri_c: Cystathionine L-homocysteine-lyase (deaminating) | 0.01 agri_rxn00950_agri_c0_agri_c upper bound [fraction_reaction] + H2O0 [agri_c] + Cystathionine0 [agri_c] -> Pyruvate0 [agri_c] + NH30 [agri_c] + Homocysteine0 [agri_c] | several | 4.4.1.13, 4.4.1.6, 4.4.1.8 | agri_NZ_CP026363_1_909541_910713 | -
agri_rxn00953_agri_c0_agri_c: L-Serine hydro-lyase (adding homocysteine) | 0.01 agri_rxn00953_agri_c0_agri_c upper bound [fraction_reaction] + L-Serine0 [agri_c] + Homocysteine0 [agri_c] <-> 0.01 agri_rxn00953_agri_c0_agri_c lower bound [fraction_reaction] + H2O0 [agri_c] + Cystathionine0 [agri_c] | several | 4.2.1.22, 4.2.1.21 | agri_NZ_CP026363_1_1516166_1517068 | -
agri_rxn01816_agri_c0_agri_c: R02508 | 0.01 agri_rxn01816_agri_c0_agri_c upper bound [fraction_reaction] + H+0 [agri_c] + Succinate0 [agri_c] + Cystathionine0 [agri_c] <-> 0.01 agri_rxn01816_agri_c0_agri_c lower bound [fraction_reaction] + L-Cysteine0 [agri_c] + O-Succinyl-L-homoserine0 [agri_c] | several | 2.5.1.48 | agri_NZ_CP026363_1_1517064_1518212 or agri_NZ_CP026363_1_2338689_2339813 or agri_NZ_CP026363_1_2339837_2340973 or agri_NZ_CP026363_1_909559_910704 | -
agri_rxn09948_agri_c0_agri_c: O-succinylhomoserine lyase (methanethiol) | 0.01 agri_rxn09948_agri_c0_agri_c upper bound [fraction_reaction] + MTTL0 [agri_c] + O-Succinyl-L-homoserine0 [agri_c] -> H+0 [agri_c] + L-Methionine0 [agri_c] + Succinate0 [agri_c] | several | 2.5.1.48 | agri_NZ_CP026363_1_1517064_1518212 or agri_NZ_CP026363_1_2338689_2339813 or agri_NZ_CP026363_1_2339837_2340973 or agri_NZ_CP026363_1_909559_910704 | -
agri_rxn01242_agri_c0_agri_c: pyruvate:[dihydrolipoyllysine-residue acetyltransferase]-lipoyllysine 2-oxidoreductase (decarboxylating, acceptor-acetylating) | 0.01 agri_rxn01242_agri_c0_agri_c upper bound [fraction_reaction] + H+0 [agri_c] + Pyruvate0 [agri_c] + Lipoamide0 [agri_c] -> S-Acetyldihydrolipoamide0 [agri_c] + CO20 [agri_c] | several | 1.2.4.1 | (agri_NZ_CP026363_1_2778345_2779310 or agri_NZ_CP026363_1_2973319_2974287 or agri_NZ_CP026363_1_3526001_3525021) and agri_NZ_CP026363_1_2972246_2973280 | -
agri_rxn00442_agri_c0_agri_c: alpha-ketoglutarate decarboxylase | Succinatesemialdehyde-thiamindiphosphateanion0 [agri_c] + 0.01 agri_rxn00442_agri_c0_agri_c lower bound [fraction_reaction] + CO20 [agri_c] -> H+0 [agri_c] + TPP0 [agri_c] + 2-Oxoglutarate0 [agri_c] | several | 4.1.1.71 | agri_NZ_CP026363_1_3623654_3622092 or agri_NZ_CP026363_1_4256624_4254960 | -
agri_rxn04675_agri_c0_agri_c: menaquinone biosynthesis protein-related | Isochorismate0 [agri_c] + 0.01 agri_rxn04675_agri_c0_agri_c upper bound [fraction_reaction] + H+0 [agri_c] + 2-Oxoglutarate0 [agri_c] -> CO20 [agri_c] + Pyruvate0 [agri_c] + SHCHC0 [agri_c] | several | 4.1.1.71 | agri_NZ_CP026363_1_3623654_3622092 or agri_NZ_CP026363_1_4256624_4254960 | -
agri_rxn03501_agri_c0_agri_c: 1-Carboxyvinyl carboxyphosphonate phosphorylmutase (decarboxylating) | Carboxyphosphonoenolpyruvate0 [agri_c] + 0.01 agri_rxn03501_agri_c0_agri_c upper bound [fraction_reaction] + H+0 [agri_c] <-> (Hydroxyphosphinyl)pyruvate0 [agri_c] + 0.01 agri_rxn03501_agri_c0_agri_c lower bound [fraction_reaction] + CO20 [agri_c] | several | 2.7.8.23 | agri_NZ_CP026363_1_677206_678048 | -
agri_rxn10232_agri_c0_agri_c: isoheptadecanoyl-phosphatidylserine decarboxylase | Diisoheptadecanoylphosphatidylserine0 [agri_c] + 0.01 agri_rxn10232_agri_c0_agri_c upper bound [fraction_reaction] + 2 H+0 [agri_c] <-> Diisoheptadecanoylphosphatidylethanolamine0 [agri_c] + 0.01 agri_rxn10232_agri_c0_agri_c lower bound [fraction_reaction] + CO20 [agri_c] | several | 4.1.1.65 | agri_NZ_CP026363_1_5170069_5169233 | -
agri_rxn10233_agri_c0_agri_c: anteisoheptadecanoyl-phosphatidylserine decarboxylase | Dianteisoheptadecanoylphosphatidylserine0 [agri_c] + 0.01 agri_rxn10233_agri_c0_agri_c upper bound [fraction_reaction] + 2 H+0 [agri_c] <-> Dianteisoheptadecanoylphosphatidylethanolamine0 [agri_c] + 0.01 agri_rxn10233_agri_c0_agri_c lower bound [fraction_reaction] + CO20 [agri_c] | several | 4.1.1.65 | agri_NZ_CP026363_1_5170069_5169233 | -
agri_rxn10234_agri_c0_agri_c: isotetradecanoyl-phosphatidylserine decarboxylase | Diisotetradecanoylphosphatidylserine0 [agri_c] + 0.01 agri_rxn10234_agri_c0_agri_c upper bound [fraction_reaction] + 2 H+0 [agri_c] <-> Diisotetradecanoylphosphatidylethanolamine0 [agri_c] + 0.01 agri_rxn10234_agri_c0_agri_c lower bound [fraction_reaction] + CO20 [agri_c] | several | 4.1.1.65 | agri_NZ_CP026363_1_5170069_5169233 | -
agri_rxn10235_agri_c0_agri_c: isopentadecanoyl-phosphatidylserine decarboxylase | Diisopentadecanoylphosphatidylserine0 [agri_c] + 0.01 agri_rxn10235_agri_c0_agri_c upper bound [fraction_reaction] + 2 H+0 [agri_c] <-> Diisopentadecanoylphosphatidylethanolamine0 [agri_c] + 0.01 agri_rxn10235_agri_c0_agri_c lower bound [fraction_reaction] + CO20 [agri_c] | several | 4.1.1.65 | agri_NZ_CP026363_1_5170069_5169233 | -
agri_rxn10236_agri_c0_agri_c: anteisopentadecanoyl-phosphatidylserine decarboxylase | Dianteisopentadecanoylphosphatidylserine0 [agri_c] + 0.01 agri_rxn10236_agri_c0_agri_c upper bound [fraction_reaction] + 2 H+0 [agri_c] <-> Dianteisopentadecanoylphosphatidylethanolamine0 [agri_c] + 0.01 agri_rxn10236_agri_c0_agri_c lower bound [fraction_reaction] + CO20 [agri_c] | several | 4.1.1.65 | agri_NZ_CP026363_1_5170069_5169233 | -
agri_rxn10237_agri_c0_agri_c: isohexadecanoyl-phosphatidylserine decarboxylase | Diisohexadecanoylphosphatidylserine0 [agri_c] + 0.01 agri_rxn10237_agri_c0_agri_c upper bound [fraction_reaction] + 2 H+0 [agri_c] <-> Diisohexadecanoylphosphatidylethanolamine0 [agri_c] + 0.01 agri_rxn10237_agri_c0_agri_c lower bound [fraction_reaction] + CO20 [agri_c] | several | 4.1.1.65 | agri_NZ_CP026363_1_5170069_5169233 | -
agri_rxn90070_agri_c0_agri_c: formate dehydrogenase (ferredoxin) | 0.01 agri_rxn90070_agri_c0_agri_c lower bound [fraction_reaction] + H+0 [agri_c] + CO20 [agri_c] + 2 Reducedferredoxin0 [agri_c] -> Formate0 [agri_c] + 2 Oxidizedferredoxin0 [agri_c] | several | 1.17.99.7 | agri_NZ_CP026363_1_3701054_3698253 or agri_NZ_CP026363_1_4702527_4700617 | -
agri_rxn05940_agri_c0_agri_c: 2-oxobutanoate:ferredoxin 2-oxidoreductase (CoA-propionylating) | 0.01 agri_rxn05940_agri_c0_agri_c upper bound [fraction_reaction] + CoA0 [agri_c] + 2-Oxobutyrate0 [agri_c] + 2 Oxidizedferredoxin0 [agri_c] -> H+0 [agri_c] + CO20 [agri_c] + Propionyl-CoA0 [agri_c] + 2 Reducedferredoxin0 [agri_c] | several | 1.2.7.1, 1.2.7.2 | - | -
agri_rxn05760_agri_c0_agri_c: L-Glutamate:ferredoxin oxidoreductase (transaminating) | 2 Reducedferredoxin0 [agri_c] + 0.01 agri_rxn05760_agri_c0_agri_c lower bound [fraction_reaction] + 2 H+0 [agri_c] + 2-Oxoglutarate0 [agri_c] + L-Glutamine0 [agri_c] -> 2 Oxidizedferredoxin0 [agri_c] + 2 L-Glutamate0 [agri_c] | several | 1.4.7.1 | agri_NZ_CP026363_1_3173987_3169449 | -
agri_rxn90001_agri_c0_agri_c: Butyryl-CoA dehydrogenase (Etf complex) | 0.01 agri_rxn90001_agri_c0_agri_c upper bound [fraction_reaction] + 2 NADH0 [agri_c] + Crotonyl-CoA0 [agri_c] + 2 Oxidizedferredoxin0 [agri_c] -> 2 NAD0 [agri_c] + Butyryl-CoA0 [agri_c] + 2 Reducedferredoxin0 [agri_c] | several | 1.3.1.109 | agri_NZ_CP026363_1_4185970_4185026 | -
agri_rxn05902_agri_c0_agri_c: sulphite reductase | 0.01 agri_rxn05902_agri_c0_agri_c lower bound [fraction_reaction] + 6 H+0 [agri_c] + Sulfite0 [agri_c] + 6 Reducedferredoxin0 [agri_c] -> 3 H2O0 [agri_c] + H2S0 [agri_c] + 6 Oxidizedferredoxin0 [agri_c] | several | 1.8.7.1 | agri_NZ_CP026363_1_1937986_1939533 | -
agri_rxn01141_agri_c0_agri_c: N,N-Dimethylglycine:oxygen oxidoreductase (demethylating) | Dimethylglycine0 [agri_c] + 0.01 agri_rxn01141_agri_c0_agri_c upper bound [fraction_reaction] + H2O0 [agri_c] + O20 [agri_c] -> H2O20 [agri_c] + Formaldehyde0 [agri_c] + Sarcosine0 [agri_c] | several | 1.5.3.10 | - | -
agri_rxn04677_agri_c0_agri_c: alpha,beta-Dihydroxyethyl-TPP:formaldehyde glycolaldehydetransferase | 0.01 agri_rxn04677_agri_c0_agri_c upper bound [fraction_reaction] + Formaldehyde0 [agri_c] + 2-(1,2-Dihydroxyethyl)-TPP0 [agri_c] -> TPP0 [agri_c] + Glycerone0 [agri_c] | several | 2.2.1.3 | agri_NZ_CP026363_1_1913957_1915942 | -
agri_rxn02185_agri_c0_agri_c: 2-Acetolactate pyruvate-lyase (carboxylating) | 0.01 agri_rxn02185_agri_c0_agri_c upper bound [fraction_reaction] + ALCTT0 [agri_c] + TPP0 [agri_c] <-> 0.01 agri_rxn02185_agri_c0_agri_c lower bound [fraction_reaction] + Pyruvate0 [agri_c] + 2-Hydroxyethyl-ThPP0 [agri_c] | several | 2.2.1.6, 4.1.3.18 | agri_NZ_CP026363_1_4256627_4254963 | -
agri_rxn03194_agri_c0_agri_c: (S)-2-Aceto-2-hydroxybutanoate pyruvate-lyase (carboxylating) | 0.01 agri_rxn03194_agri_c0_agri_c upper bound [fraction_reaction] + 2-Hydroxyethyl-ThPP0 [agri_c] + 2-Oxobutyrate0 [agri_c] <-> 2-Aceto-2-hydroxybutanoate0 [agri_c] + 0.01 agri_rxn03194_agri_c0_agri_c lower bound [fraction_reaction] + TPP0 [agri_c] | several | 2.2.1.6, 4.1.3.18 | agri_NZ_CP026363_1_4256627_4254963 | -
agri_rxn04676_agri_c0_agri_c: D-xylulose-5-phosphate:thiamin diphosphate glycolaldehydetransferase | 0.01 agri_rxn04676_agri_c0_agri_c upper bound [fraction_reaction] + TPP0 [agri_c] + D-Xylulose5-phosphate0 [agri_c] <-> 2-(1,2-Dihydroxyethyl)-TPP0 [agri_c] + 0.01 agri_rxn04676_agri_c0_agri_c lower bound [fraction_reaction] + Glyceraldehyde3-phosphate0 [agri_c] | several | 2.2.1.1 | agri_NZ_CP026363_1_1913957_1915942 | -
agri_rxn04678_agri_c0_agri_c: D-Sedoheptulose-7-phosphate:thiamin diphosphate glycolaldehydetransferase | 0.01 agri_rxn04678_agri_c0_agri_c upper bound [fraction_reaction] + TPP0 [agri_c] + Sedoheptulose7-phosphate0 [agri_c] <-> 0.01 agri_rxn04678_agri_c0_agri_c lower bound [fraction_reaction] + ribose-5-phosphate0 [agri_c] + 2-(1,2-Dihydroxyethyl)-TPP0 [agri_c] | several | 2.2.1.1 | agri_NZ_CP026363_1_1913957_1915942 | -
agri_rxn15640_agri_c0_agri_c: D-Sedoheptulose-7-phosphate:thiamin diphosphate glycolaldehydetransferase | 0.01 agri_rxn15640_agri_c0_agri_c upper bound [fraction_reaction] + TPP0 [agri_c] + Sedoheptulose7-phosphate0 [agri_c] <-> 0.01 agri_rxn15640_agri_c0_agri_c lower bound [fraction_reaction] + 2-(1,2-Dihydroxyethyl)-TPP0 [agri_c] + alpha-D-Ribose 5-phosphate0 [agri_c] | several | 2.2.1.1 | agri_NZ_CP026363_1_1913957_1915942 | -
agri_rxn15491_agri_c0_agri_c: (S)-2-Acetolactate pyruvate-lyase (carboxylating) | 0.01 agri_rxn15491_agri_c0_agri_c upper bound [fraction_reaction] + TPP0 [agri_c] + (S)-2-Acetolactate0 [agri_c] <-> 0.01 agri_rxn15491_agri_c0_agri_c lower bound [fraction_reaction] + Pyruvate0 [agri_c] + 2-Hydroxyethyl-ThPP0 [agri_c] | several | 2.2.1.6, 4.1.3.18 | agri_NZ_CP026363_1_4256627_4254963 | -
agri_rxn05469_c0: pyruvate reversible transport via proton symport | Pyruvate0 [agri_e] + 0.01 agri_rxn05469_c0 upper bound [fraction_reaction] + H+0 [agri_e] <-> 0.01 agri_rxn05469_c0 lower bound [fraction_reaction] + H+0 [agri_c] + Pyruvate0 [agri_c] | several | - | agri_NZ_CP026363_1_1364645_1363404 or agri_NZ_CP026363_1_1893225_1895240 or agri_NZ_CP026363_1_3711251_3709740 | -
agri_rxn01244_agri_c0_agri_c: 3-methyl-2-oxobutanoate:[dihydrolipoyllysine-residue (2-methylpropanoyl)transferase] lipoyllysine 2-oxidoreductase (decarboxylating, acceptor-2-methylpropanoylating) | 0.01 agri_rxn01244_agri_c0_agri_c upper bound [fraction_reaction] + H+0 [agri_c] + 3-Methyl-2-oxobutanoate0 [agri_c] + Lipoamide0 [agri_c] -> S-(2-Methylpropionyl)-dihydrolipoamide0 [agri_c] + CO20 [agri_c] | several | 1.2.4.4, 1.2.4.3 | (agri_NZ_CP026363_1_2778339_2779247 or agri_NZ_CP026363_1_2973319_2974287 or agri_NZ_CP026363_1_3526001_3525021 or agri_NZ_CP026363_1_658526_659518) and agri_NZ_CP026363_1_3527007_3526021 | -
agri_rxn01741_agri_c0_agri_c: Shikimate:NADP+ 5-oxidoreductase | 0.01 agri_rxn01741_agri_c0_agri_c upper bound [fraction_reaction] + NADP0 [agri_c] + Shikimate0 [agri_c] <-> 5-Dehydroshikimate0 [agri_c] + 0.01 agri_rxn01741_agri_c0_agri_c lower bound [fraction_reaction] + H+0 [agri_c] + NADPH0 [agri_c] | several | 1.1.1.25 | agri_NZ_CP026363_1_3887465_3886647 | -
agri_rxn01873_agri_c0_agri_c: Glutaryl-CoA:dihydrolipoamide S-succinyltransferase | 0.01 agri_rxn01873_agri_c0_agri_c upper bound [fraction_reaction] + Dihydrolipoamide0 [agri_c] + Glutaryl-CoA0 [agri_c] <-> S-Glutaryldihydrolipoamide0 [agri_c] + 0.01 agri_rxn01873_agri_c0_agri_c lower bound [fraction_reaction] + H+0 [agri_c] + CoA0 [agri_c] | several | 2.3.1.61 | agri_NZ_CP026363_1_2779431_2780819 | -
agri_rxn00273_agri_c0_agri_c: Acetyl-CoA:glycine C-acetyltransferase | 0.01 agri_rxn00273_agri_c0_agri_c upper bound [fraction_reaction] + Acetyl-CoA0 [agri_c] + Glycine0 [agri_c] <-> 2-Amino-acetoacetate0 [agri_c] + 0.01 agri_rxn00273_agri_c0_agri_c lower bound [fraction_reaction] + CoA0 [agri_c] | several | 2.3.1.29 | agri_NZ_CP026363_1_1001490_1002638 or agri_NZ_CP026363_1_3298817_3297714 | -
agri_rxn02271_agri_c0_agri_c: branched chain alpha-keto acid dehydrogenase E2 subunit (din3) | 0.01 agri_rxn02271_agri_c0_agri_c upper bound [fraction_reaction] + Dihydrolipoamide0 [agri_c] + 2-Methylbutyryl-CoA0 [agri_c] <-> S-(2-Methylbutanoyl)-dihydrolipoamide0 [agri_c] + 0.01 agri_rxn02271_agri_c0_agri_c lower bound [fraction_reaction] + CoA0 [agri_c] | several | 2.3.1.168 | agri_NZ_CP026363_1_2779431_2780819 or agri_NZ_CP026363_1_2974318_2975649 | -
agri_rxn02867_agri_c0_agri_c: branched chain alpha-keto acid dehydrogenase E2 subunit (din3) | 0.01 agri_rxn02867_agri_c0_agri_c upper bound [fraction_reaction] + Isovaleryl-CoA0 [agri_c] + Dihydrolipoamide0 [agri_c] <-> S-(3-Methylbutanoyl)-dihydrolipoamide0 [agri_c] + 0.01 agri_rxn02867_agri_c0_agri_c lower bound [fraction_reaction] + CoA0 [agri_c] | several | 2.3.1.168 | agri_NZ_CP026363_1_2779431_2780819 or agri_NZ_CP026363_1_2974318_2975649 | -
agri_rxn03636_agri_c0_agri_c: 4,8,12-Trimethyltridecanoyl-CoA:propanoyl-CoA C2-4,8,12-trimethyltridecanoyltransferase | 4,8,12-Trimethyltridecanoyl-CoA0 [agri_c] + 0.01 agri_rxn03636_agri_c0_agri_c upper bound [fraction_reaction] + Propionyl-CoA0 [agri_c] <-> 3-Oxopristanoyl-CoA0 [agri_c] + 0.01 agri_rxn03636_agri_c0_agri_c lower bound [fraction_reaction] + CoA0 [agri_c] | several | 2.3.1.176, 2.3.1.154 | agri_NZ_CP026363_1_1004479_1005651 or agri_NZ_CP026363_1_1296753_1297949 or agri_NZ_CP026363_1_1408927_1410102 | -
agri_rxn05251_agri_c0_agri_c: FACOAL170(anteiso) | fa120 [agri_c] + 0.01 agri_rxn05251_agri_c0_agri_c upper bound [fraction_reaction] + ATP0 [agri_c] + CoA0 [agri_c] -> fa12coa0 [agri_c] + PPi0 [agri_c] + AMP0 [agri_c] | several | 6.2.1.2, 6.2.1.3 | agri_NZ_CP026363_1_2911212_2912675 or agri_NZ_CP026363_1_3367110_3365542 or agri_NZ_CP026363_1_3782193_3780637 or agri_NZ_CP026363_1_4190203_4188572 or agri_NZ_CP026363_1_4273794_4272280 | -
agri_rxn10206_agri_c0_agri_c: anteisoheptadecanoyl-glycerol-3-phosphate O-acyltransferase | 0.01 agri_rxn10206_agri_c0_agri_c upper bound [fraction_reaction] + Glycerol-3-phosphate0 [agri_c] + fa12coa0 [agri_c] -> 1-anteisoheptadecanoyl-sn-glycerol 3-phosphate0 [agri_c] + CoA0 [agri_c] | several | 2.3.1.15 | - | -
agri_rxn05252_agri_c0_agri_c: FACOAL170(ISO) | fa110 [agri_c] + 0.01 agri_rxn05252_agri_c0_agri_c upper bound [fraction_reaction] + ATP0 [agri_c] + CoA0 [agri_c] -> fa11coa0 [agri_c] + PPi0 [agri_c] + AMP0 [agri_c] | several | 6.2.1.2, 6.2.1.3 | agri_NZ_CP026363_1_2911212_2912675 or agri_NZ_CP026363_1_3367110_3365542 or agri_NZ_CP026363_1_3782193_3780637 or agri_NZ_CP026363_1_4190203_4188572 or agri_NZ_CP026363_1_4273794_4272280 | -
agri_rxn10205_agri_c0_agri_c: isoheptadecanoyl-glycerol-3-phosphate O-acyltransferase | 0.01 agri_rxn10205_agri_c0_agri_c upper bound [fraction_reaction] + Glycerol-3-phosphate0 [agri_c] + fa11coa0 [agri_c] -> 1-isoheptadecanoyl-sn-glycerol 3-phosphate0 [agri_c] + CoA0 [agri_c] | several | 2.3.1.15 | - | -
agri_rxn08767_agri_c0_agri_c: 3-ketoacyl-CoA thiolase | 0.01 agri_rxn08767_agri_c0_agri_c upper bound [fraction_reaction] + CoA0 [agri_c] + 3-Oxostearoyl-CoA0 [agri_c] -> H+0 [agri_c] + Acetyl-CoA0 [agri_c] + Palmitoyl-CoA0 [agri_c] | several | 2.3.1.9, 2.3.1.16 | agri_NZ_CP026363_1_1004479_1005651 or agri_NZ_CP026363_1_1295535_1296713 or agri_NZ_CP026363_1_1296756_1297949 or agri_NZ_CP026363_1_1408927_1410102 or agri_NZ_CP026363_1_4192721_4191561 | -
agri_rxn05321_agri_c0_agri_c: Acetyl-CoA carbon-dioxide ligase | carboxybiotin0 [agri_c] + 0.01 agri_rxn05321_agri_c0_agri_c upper bound [fraction_reaction] + Acetyl-CoA0 [agri_c] -> Malonyl-CoA0 [agri_c] + BIOT0 [agri_c] | several | 2.1.3.15 | agri_NZ_CP026363_1_4518256_4517327 and agri_NZ_CP026363_1_4519179_4518256 | -
agri_rxn08733_agri_c0_agri_c: Acetyl-CoA:hexanoate-CoA transferase | Hexanoate0 [agri_c] + 0.01 agri_rxn08733_agri_c0_agri_c upper bound [fraction_reaction] + Acetyl-CoA0 [agri_c] <-> 0.01 agri_rxn08733_agri_c0_agri_c lower bound [fraction_reaction] + Acetate0 [agri_c] + Hexanoyl-CoA0 [agri_c] | several | 2.8.3.1, 2.8.3.8 | agri_NZ_CP026363_1_1345534_1344905 and (agri_NZ_CP026363_1_1346274_1345585 or agri_NZ_CP026363_1_3786943_3786269) | -
agri_rxn03382_agri_c0_agri_c: O-Acetylhomoserine succinate-lyase (adding cysteine) | O-Acetylhomoserine0 [agri_c] + 0.01 agri_rxn03382_agri_c0_agri_c upper bound [fraction_reaction] + Selenocysteine0 [agri_c] <-> 0.01 agri_rxn03382_agri_c0_agri_c lower bound [fraction_reaction] + H+0 [agri_c] + Acetate0 [agri_c] + Selenocystathionine0 [agri_c] | several | 2.5.1.48 | agri_NZ_CP026363_1_1517064_1518212 or agri_NZ_CP026363_1_2338689_2339813 or agri_NZ_CP026363_1_2339837_2340973 or agri_NZ_CP026363_1_909559_910704 | -
agri_rxn05833_agri_c0_agri_c: Acyl-CoA:acetate CoA-transferase | 0.01 agri_rxn05833_agri_c0_agri_c upper bound [fraction_reaction] + Acetate0 [agri_c] + Acyl-CoA0 [agri_c] -> Alkanate0 [agri_c] + H+0 [agri_c] + Acetyl-CoA0 [agri_c] | several | 2.8.3.1, 2.8.3.8 | agri_NZ_CP026363_1_1345534_1344905 and (agri_NZ_CP026363_1_1346274_1345585 or agri_NZ_CP026363_1_3786943_3786269) | -
agri_rxn06312_agri_c0_agri_c: Plasmenylcholine 2-acylhydrolase | Plasmenylcholine0 [agri_c] + 0.01 agri_rxn06312_agri_c0_agri_c upper bound [fraction_reaction] + H2O0 [agri_c] <-> 1-Alkenylglycerophosphocholine0 [agri_c] + 0.01 agri_rxn06312_agri_c0_agri_c lower bound [fraction_reaction] + H+0 [agri_c] + Alkanate0 [agri_c] | several | 3.1.1.4 | - | -
agri_rxn11977_agri_c0_agri_c: Plasmenylcholine 2-acylhydrolase | 0.01 agri_rxn11977_agri_c0_agri_c upper bound [fraction_reaction] + H2O0 [agri_c] + Plasmenylcholine0 [agri_c] <-> 0.01 agri_rxn11977_agri_c0_agri_c lower bound [fraction_reaction] + H+0 [agri_c] + Carboxylic acid0 [agri_c] + 1-Alkenylglycerophosphocholine0 [agri_c] | several | 3.1.1.4 | - | -
agri_rxn02106_agri_c0_agri_c: 2-Propyn-1-al:NAD+ oxidoreductase | 2-Propyn-1-al0 [agri_c] + 0.01 agri_rxn02106_agri_c0_agri_c upper bound [fraction_reaction] + H2O0 [agri_c] + NAD0 [agri_c] <-> Propynoate0 [agri_c] + 0.01 agri_rxn02106_agri_c0_agri_c lower bound [fraction_reaction] + 2 H+0 [agri_c] + NADH0 [agri_c] | several | 1.2.1.3, 1.1.1.70 | agri_NZ_CP026363_1_1307918_1309393 or agri_NZ_CP026363_1_1495961_1494636 or agri_NZ_CP026363_1_1675019_1676464 or agri_NZ_CP026363_1_2830458_2831888 or agri_NZ_CP026363_1_3147594_3146161 or agri_NZ_CP026363_1_4363158_4361761 or agri_NZ_CP026363_1_5173872_5172328 or agri_NZ_CP026363_1_689578_690978 or agri_NZ_CP026363_1_814504_812999 or agri_NZ_CP026363_1_821965_823377 | -
agri_rxn02267_agri_c0_agri_c: 2-methyl-branched-chain-acyl-CoA:NAD+ 2-oxidoreductase | Tiglyl-CoA0 [agri_c] + 0.01 agri_rxn02267_agri_c0_agri_c lower bound [fraction_reaction] + H+0 [agri_c] + NADH0 [agri_c] -> 2-Methylbutyryl-CoA0 [agri_c] + NAD0 [agri_c] | several | 1.3.8.5, 1.3.1.52 | agri_NZ_CP026363_1_959777_960898 or agri_NZ_CP026363_1_961005_962156 | -
agri_rxn02268_agri_c0_agri_c: (S)-2-methylbutanoyl-CoA:oxygen 2,3-oxidoreductase | 0.01 agri_rxn02268_agri_c0_agri_c upper bound [fraction_reaction] + O20 [agri_c] + 2 2-Methylbutyryl-CoA0 [agri_c] -> 2 H2O0 [agri_c] + 2 Tiglyl-CoA0 [agri_c] | several | 1.3.8.1 | agri_NZ_CP026363_1_1410226_1411398 or agri_NZ_CP026363_1_3812769_3811636 or agri_NZ_CP026363_1_959777_960898 or agri_NZ_CP026363_1_960993_962129 | -
agri_rxn13450_agri_c0_agri_c: Enoyl-CoA-hydratase-1 | 0.01 agri_rxn13450_agri_c0_agri_c upper bound [fraction_reaction] + H2O0 [agri_c] + H+0 [agri_c] + Tiglyl-CoA0 [agri_c] <-> 0.01 agri_rxn13450_agri_c0_agri_c lower bound [fraction_reaction] + 3-Hydroxy-2-methyl-butyryl-CoA0 [agri_c] | several | 4.2.1.17 | agri_NZ_CP026363_1_1290141_1290914 or agri_NZ_CP026363_1_1292341_1293111 or agri_NZ_CP026363_1_1293124_1293897 or agri_NZ_CP026363_1_2357352_2358101 or agri_NZ_CP026363_1_4187556_4186840 | -
agri_rxn13419_agri_c0_agri_c: 3-hydroxy-2-methylbutyryl-CoA-dehydrogenase | 3-Hydroxy-2-methyl-butyryl-CoA0 [agri_c] + 0.01 agri_rxn13419_agri_c0_agri_c upper bound [fraction_reaction] + NAD0 [agri_c] <-> 0.01 agri_rxn13419_agri_c0_agri_c lower bound [fraction_reaction] + 2 H+0 [agri_c] + NADH0 [agri_c] + 2-Methylacetoacetyl-CoA0 [agri_c] | several | 1.1.1.178 | agri_NZ_CP026363_1_1640043_1640639 | -
agri_rxn02570_agri_c0_agri_c: Hydrogen selenide:NADP+ oxidoreductase | Selenide0 [agri_c] + 0.01 agri_rxn02570_agri_c0_agri_c upper bound [fraction_reaction] + 3 H2O0 [agri_c] + 4 NADP0 [agri_c] <-> Selenite0 [agri_c] + 0.01 agri_rxn02570_agri_c0_agri_c lower bound [fraction_reaction] + 2 H+0 [agri_c] + 4 NADPH0 [agri_c] | several | 1.8.1.2 | - | -